A KEGG organism pathway
Organism: Porphyromonas cangingivalis (Prokaryotes > Bacteria > Bacteroidota > Porphyromonas) (part 3 of 5)
Derived from the reference map by orthology, which does not show that the pathway is active here.

Reaction sequence 36
Step 3: (S)-4-Amino-5-oxopentanoate <=> 5-Aminolevulinate. Reaction R02272 (hemL), as in step 2 of reaction sequence 8.
Step 4: 5-Aminolevulinate <=> Porphobilinogen. Reaction R00036 (hemB), as in step 3 of reaction sequence 8.
Step 5: Porphobilinogen <=> Hydroxymethylbilane. Reaction R00084 (hemC), as in step 4 of reaction sequence 8.
Step 6: Hydroxymethylbilane <=> Uroporphyrinogen III. Reaction R03165 (NCTC12856_00730, NCTC12856_00954, cysG), as in step 5 of reaction sequence 8.
Step 7: Uroporphyrinogen III <=> Coproporphyrinogen III. Uroporphyrinogen III <=> Coproporphyrinogen III + 4 CO2 (R03197, EC 4.1.1.37). Catalysed by uroporphyrinogen decarboxylase: hemE (NCTC12856_01670).
Step 8: Coproporphyrinogen III <=> Protoporphyrinogen IX. Coproporphyrinogen III + 2 S-Adenosyl-L-methionine <=> Protoporphyrinogen IX + 2 CO2 + 2 L-Methionine + 2 5'-Deoxyadenosine (R06895, EC 1.3.98.3). Catalysed by oxygen-independent coproporphyrinogen III oxidase: hemN_1 (NCTC12856_00327).
Step 9: Protoporphyrinogen IX <=> Protoporphyrin. Protoporphyrinogen IX + 3 Oxygen <=> Protoporphyrin + 3 Hydrogen peroxide (R03222, EC 1.3.3.4). Catalysed by protoporphyrinogen/coproporphyrinogen III oxidase: hemY (NCTC12856_00660).
Step 10: Protoporphyrin <=> Heme. Protoporphyrin + Fe2+ <=> Heme + 2 H+ (R00310, EC 4.98.1.1). Catalysed by protoporphyrin/coproporphyrin ferrochelatase: hemH (NCTC12856_01294).

Reaction sequence 37 (genes listed for only part of it)
Step 1: Acetyl-CoA <=> Pyruvate. Reaction R01196 (porA_1, porA_3, porB, NCTC12856_02064, porA_2), as in the alternative to steps 1-3 of reaction sequence 20. Alternatively: Reaction R10866 (porA_2), as in the alternative to steps 1-3 of reaction sequence 20.
Step 2: Pyruvate <=> Phosphoenolpyruvate. Reaction R00206 (ppdK), as in step 2 of reaction sequence 28.
Step 3: Phosphoenolpyruvate <=> Oxaloacetate. Reaction R00345. No gene is listed for this step.
- Alternative to steps 2-3: Pyruvate <=> Oxaloacetate. ATP + Pyruvate + HCO3- <=> ADP + Orthophosphate + Oxaloacetate (R00344, EC 6.4.1.1). Catalysed by pyruvate carboxylase subunit B: NCTC12856_01394.
Step 4: Oxaloacetate <=> (S)-Malate. (S)-Malate + NAD+ <=> Oxaloacetate + NADH + H+ (R00342, EC 1.1.1.37). Catalysed by malate dehydrogenase: mdh (NCTC12856_00676), ldhB (NCTC12856_00815).
Step 5: (S)-Malate <=> Fumarate. (S)-Malate <=> Fumarate + H2O (R01082, EC 4.2.1.2). Catalysed by fumarate hydratase, class I: fumA (NCTC12856_01657).
Step 6: Fumarate <=> Succinate. Quinone + Succinate <=> Hydroquinone + Fumarate (R02164, EC 1.3.5.1). Catalysed by succinate dehydrogenase flavoprotein subunit: frdA (NCTC12856_00288); succinate dehydrogenase iron-sulfur subunit: frdB (NCTC12856_00287); succinate dehydrogenase cytochrome b subunit: NCTC12856_00289.
Step 7: Succinate <=> Succinyl-CoA. Reaction R00405. No gene is listed for this step.
Step 8: Succinyl-CoA <=> 2-Oxoglutarate. 2 Reduced ferredoxin + Succinyl-CoA + CO2 + 2 H+ <=> 2 Oxidized ferredoxin + 2-Oxoglutarate + CoA (R01197, EC 1.2.7.11, 1.2.7.3). Catalysed by 2-oxoglutarate/2-oxoacid ferredoxin oxidoreductase subunit alpha: porA_1, porA_3; 2-oxoglutarate/2-oxoacid ferredoxin oxidoreductase subunit beta: porB, NCTC12856_02064; 2-oxoglutarate ferredoxin oxidoreductase subunit delta: NCTC12856_00555; 2-oxoglutarate ferredoxin oxidoreductase subunit gamma: porC (NCTC12856_00559).
Step 9: 2-Oxoglutarate <=> Isocitrate. Reaction R00267. No gene is listed for this step.
Step 10: Isocitrate <=> cis-Aconitate. Reaction R01900. No gene is listed for this step.
Step 11: cis-Aconitate <=> Citrate. Reaction R01325. No gene is listed for this step.
Step 12: Citrate <=> (3S)-Citryl-CoA. Reaction R01322. No gene is listed for this step.
Step 13: (3S)-Citryl-CoA <=> Oxaloacetate + Acetyl-CoA. Reaction R00354. No gene is listed for this step.

Reaction sequence 38 (genes listed for only part of it)
Step 1: Malonyl-[acyl-carrier protein] <=> Malonyl-[acp] methyl ester. S-Adenosyl-L-methionine + Malonyl-[acyl-carrier protein] <=> S-Adenosyl-L-homocysteine + Malonyl-[acp] methyl ester (R09543, EC 2.1.1.197). Catalysed by malonyl-CoA O-methyltransferase: bioC (NCTC12856_01358).
Step 2: Malonyl-[acp] methyl ester <=> 3-Ketoglutaryl-[acp] methyl ester. Malonyl-[acp] methyl ester + Malonyl-[acyl-carrier protein] <=> 3-Ketoglutaryl-[acp] methyl ester + CO2 + Acyl-carrier protein (R10115, EC 2.3.1.179). Catalysed by 3-oxoacyl-[acyl-carrier-protein] synthase II: fabF.
Step 3: 3-Ketoglutaryl-[acp] methyl ester <=> 3-Hydroxyglutaryl-[acp] methyl ester. 3-Ketoglutaryl-[acp] methyl ester + NADPH + H+ <=> 3-Hydroxyglutaryl-[acp] methyl ester + NADP+ (R10116, EC 1.1.1.100). Catalysed by 3-oxoacyl-[acyl-carrier protein] reductase: fabG_1, fabG_2.
Step 4: 3-Hydroxyglutaryl-[acp] methyl ester <=> Enoylglutaryl-[acp] methyl ester. Reaction R10117. No gene is listed for this step.
Step 5: Enoylglutaryl-[acp] methyl ester <=> Glutaryl-[acp] methyl ester. Enoylglutaryl-[acp] methyl ester + NADPH + H+ <=> Glutaryl-[acp] methyl ester + NADP+ (R10118, EC 1.3.1.10). Catalysed by enoyl-[acyl-carrier protein] reductase I: fabI.
Step 6: Glutaryl-[acp] methyl ester <=> 3-Ketopimeloyl-[acp] methyl ester. Glutaryl-[acp] methyl ester + Malonyl-[acyl-carrier protein] <=> 3-Ketopimeloyl-[acp] methyl ester + CO2 + Acyl-carrier protein (R10119, EC 2.3.1.179). Catalysed by 3-oxoacyl-[acyl-carrier-protein] synthase II: fabF.
Step 7: 3-Ketopimeloyl-[acp] methyl ester <=> 3-Hydroxypimeloyl-[acp] methyl ester. 3-Ketopimeloyl-[acp] methyl ester + NADPH + H+ <=> 3-Hydroxypimeloyl-[acp] methyl ester + NADP+ (R10120, EC 1.1.1.100). Catalysed by 3-oxoacyl-[acyl-carrier protein] reductase: fabG_1, fabG_2.
Step 8: 3-Hydroxypimeloyl-[acp] methyl ester <=> Enoylpimeloyl-[acp] methyl ester. Reaction R10121. No gene is listed for this step.
Step 9: Enoylpimeloyl-[acp] methyl ester <=> Pimeloyl-[acyl-carrier protein] methyl ester. Enoylpimeloyl-[acp] methyl ester + NADPH + H+ <=> Pimeloyl-[acyl-carrier protein] methyl ester + NADP+ (R10122, EC 1.3.1.10). Catalysed by enoyl-[acyl-carrier protein] reductase I: fabI.
Step 10: Pimeloyl-[acyl-carrier protein] methyl ester <=> Pimeloyl-[acyl-carrier protein]. Pimeloyl-[acyl-carrier protein] methyl ester + H2O <=> Pimeloyl-[acyl-carrier protein] + Methanol (R09725, EC 3.1.1.85). Catalysed by pimeloyl-[acyl-carrier protein] methyl ester esterase: NCTC12856_01357.

Reaction sequence 39 (genes listed for only part of it)
Step 1: L-Glutamyl-tRNA(Glu) <=> (S)-4-Amino-5-oxopentanoate. Reaction R04109 (hemA), as in step 1 of reaction sequence 8.
Step 2: (S)-4-Amino-5-oxopentanoate <=> 5-Aminolevulinate. Reaction R02272 (hemL), as in step 2 of reaction sequence 8.
Step 3: 5-Aminolevulinate <=> Porphobilinogen. Reaction R00036 (hemB), as in step 3 of reaction sequence 8.
Step 4: Porphobilinogen <=> Hydroxymethylbilane. Reaction R00084 (hemC), as in step 4 of reaction sequence 8.
Step 5: Hydroxymethylbilane <=> Uroporphyrinogen III. Reaction R03165 (NCTC12856_00730, NCTC12856_00954, cysG), as in step 5 of reaction sequence 8.
Step 6: Uroporphyrinogen III <=> Coproporphyrinogen III. Reaction R03197 (hemE), as in step 7 of reaction sequence 36.
Step 7: Coproporphyrinogen III <=> Coproporphyrin III. Coproporphyrinogen III + 3 Oxygen <=> Coproporphyrin III + 3 Hydrogen peroxide (R04178, EC 1.3.3.15). Catalysed by protoporphyrinogen/coproporphyrinogen III oxidase: hemY.
Step 8: Coproporphyrin III <=> Fe-coproporphyrin III. Fe-coproporphyrin III + 2 H+ <=> Coproporphyrin III + Fe2+ (R11329, EC 4.99.1.9). Catalysed by protoporphyrin/coproporphyrin ferrochelatase: hemH.
Step 9: Fe-coproporphyrin III <=> Heme. Reaction R11522. No gene is listed for this step.

Reaction sequence 40 (genes listed for only part of it)
Step 1: L-Aspartate <=> 4-Phospho-L-aspartate. ATP + L-Aspartate <=> ADP + 4-Phospho-L-aspartate (R00480, EC 2.7.2.4). Catalysed by aspartate kinase: lysC (NCTC12856_00540); bifunctional aspartokinase / homoserine dehydrogenase 1: thrA (NCTC12856_00350).
Step 2: 4-Phospho-L-aspartate <=> L-Aspartate 4-semialdehyde. L-Aspartate 4-semialdehyde + Orthophosphate + NADP+ <=> 4-Phospho-L-aspartate + NADPH + H+ (R02291, EC 1.2.1.11). Catalysed by aspartate-semialdehyde dehydrogenase: asd (NCTC12856_01568).
Step 3: L-Aspartate 4-semialdehyde <=> (2S,4S)-4-Hydroxy-2,3,4,5-tetrahydrodipicolinate. L-Aspartate 4-semialdehyde + Pyruvate <=> (2S,4S)-4-Hydroxy-2,3,4,5-tetrahydrodipicolinate + H2O (R10147, EC 4.3.3.7). Catalysed by 4-hydroxy-tetrahydrodipicolinate synthase: dapA (NCTC12856_01496).
Step 4: (2S,4S)-4-Hydroxy-2,3,4,5-tetrahydrodipicolinate <=> 2,3,4,5-Tetrahydrodipicolinate. 2,3,4,5-Tetrahydrodipicolinate + NAD+ + H2O <=> (2S,4S)-4-Hydroxy-2,3,4,5-tetrahydrodipicolinate + NADH + H+ (R04198, EC 1.17.1.8). Catalysed by 4-hydroxy-tetrahydrodipicolinate reductase: dapB (NCTC12856_01799). Alternatively: 2,3,4,5-Tetrahydrodipicolinate + NADP+ + H2O <=> (2S,4S)-4-Hydroxy-2,3,4,5-tetrahydrodipicolinate + NADPH + H+ (R04199, EC 1.17.1.8). Catalysed by 4-hydroxy-tetrahydrodipicolinate reductase: dapB.
Step 5: 2,3,4,5-Tetrahydrodipicolinate <=> L-2-Amino-6-oxoheptanedioate. L-2-Amino-6-oxoheptanedioate <=> 2,3,4,5-Tetrahydrodipicolinate + H2O (R04336). Non-enzymatic.
Step 6: L-2-Amino-6-oxoheptanedioate <=> meso-2,6-Diaminoheptanedioate. meso-2,6-Diaminoheptanedioate + NADP+ + H2O <=> L-2-Amino-6-oxoheptanedioate + Ammonia + NADPH + H+ (R02755, EC 1.4.1.16). Catalysed by diaminopimelate dehydrogenase: ddh (NCTC12856_02073).
Step 7: meso-2,6-Diaminoheptanedioate <=> L-Lysine. Reaction R00451. No gene is listed for this step.

Reaction sequence 41 (genes listed for only part of it)
Step 1: Sulfur-carrier protein <=> Adenylyl-[sulfur-carrier protein]. Reaction R07459. No gene is listed for this step.
Step 2: Adenylyl-[sulfur-carrier protein] <=> Thiocarboxy-[sulfur-carrier protein]. Reaction R07461. No gene is listed for this step.
Step 3: New starting compound: L-Tyrosine <=> Iminoglycine. L-Tyrosine + S-Adenosyl-L-methionine + Reduced acceptor <=> Iminoglycine + 4-Cresol + 5'-Deoxyadenosine + L-Methionine + Acceptor (R10246, EC 4.1.99.19). Catalysed by 2-iminoacetate synthase: thiH_1 (NCTC12856_00571), thiH_3 (NCTC12856_01717).
Step 4: 1-Deoxy-D-xylulose 5-phosphate + Iminoglycine + Thiocarboxy-[sulfur-carrier protein] <=> 2-[(2R,5Z)-2-Carboxy-4-methylthiazol-5(2H)-ylidene]ethyl phosphate. 1-Deoxy-D-xylulose 5-phosphate + Iminoglycine + Thiocarboxy-[sulfur-carrier protein] <=> 2-[(2R,5Z)-2-Carboxy-4-methylthiazol-5(2H)-ylidene]ethyl phosphate + Sulfur-carrier protein + 2 H2O (R10247, EC 2.8.1.10). Catalysed by thiazole synthase: thiG (NCTC12856_00572).
Step 5: 2-[(2R,5Z)-2-Carboxy-4-methylthiazol-5(2H)-ylidene]ethyl phosphate <=> 2-(2-Carboxy-4-methylthiazol-5-yl)ethyl phosphate. Reaction R09977. No gene is listed for this step.
Step 6: New starting compound: Aminoimidazole ribotide <=> 4-Amino-2-methyl-5-(phosphooxymethyl)pyrimidine. Aminoimidazole ribotide + S-Adenosyl-L-methionine <=> 4-Amino-2-methyl-5-(phosphooxymethyl)pyrimidine + 5'-Deoxyadenosine + L-Methionine + Formate + CO (R03472, EC 4.1.99.17). Catalysed by phosphomethylpyrimidine synthase: thiC (NCTC12856_00574).
Step 7: 4-Amino-2-methyl-5-(phosphooxymethyl)pyrimidine <=> 4-Amino-5-hydroxymethyl-2-methylpyrimidine diphosphate. ATP + 4-Amino-2-methyl-5-(phosphooxymethyl)pyrimidine <=> ADP + 4-Amino-5-hydroxymethyl-2-methylpyrimidine diphosphate (R04509, EC 2.7.4.7). Catalysed by hydroxymethylpyrimidine kinase / phosphomethylpyrimidine kinase / thiamine-phosphate diphosphorylase: thiE (NCTC12856_00573).
Step 8: 4-Amino-5-hydroxymethyl-2-methylpyrimidine diphosphate + 2-(2-Carboxy-4-methylthiazol-5-yl)ethyl phosphate <=> Thiamin monophosphate. 4-Amino-5-hydroxymethyl-2-methylpyrimidine diphosphate + 2-(2-Carboxy-4-methylthiazol-5-yl)ethyl phosphate <=> Thiamin monophosphate + Diphosphate + CO2 (R10712, EC 2.5.1.3). Catalysed by hydroxymethylpyrimidine kinase / phosphomethylpyrimidine kinase / thiamine-phosphate diphosphorylase: thiE.
Step 9: Thiamin monophosphate <=> Thiamin diphosphate. ATP + Thiamin monophosphate <=> ADP + Thiamin diphosphate (R00617, EC 2.7.4.16). Catalysed by thiamine-monophosphate kinase: thiL (NCTC12856_01110).

Reaction sequence 42 (genes listed for only part of it)
Step 1: L-Aspartate <=> 4-Phospho-L-aspartate. Reaction R00480 (lysC, thrA), as in step 1 of reaction sequence 40.
Step 2: 4-Phospho-L-aspartate <=> L-Aspartate 4-semialdehyde. Reaction R02291 (asd), as in step 2 of reaction sequence 40.
Step 3: L-Aspartate 4-semialdehyde <=> L-Homoserine. L-Homoserine + NAD+ <=> L-Aspartate 4-semialdehyde + NADH + H+ (R01773, EC 1.1.1.3). Catalysed by bifunctional aspartokinase / homoserine dehydrogenase 1: thrA. Alternatively: L-Homoserine + NADP+ <=> L-Aspartate 4-semialdehyde + NADPH + H+ (R01775, EC 1.1.1.3). Catalysed by bifunctional aspartokinase / homoserine dehydrogenase 1: thrA.
Step 4: L-Homoserine <=> O-Succinyl-L-homoserine. Succinyl-CoA + L-Homoserine <=> CoA + O-Succinyl-L-homoserine (R01777, EC 2.3.1.46). Catalysed by homoserine O-acetyltransferase/O-succinyltransferase: metX_1 (NCTC12856_00351).
Step 5: O-Succinyl-L-homoserine <=> L-Cystathionine. Reaction R03260. No gene is listed for this step.
Step 6: From the product of step 3: L-Homoserine <=> O-Phospho-L-homoserine. Reaction R01771. No gene is listed for this step.
Step 7: O-Phospho-L-homoserine <=> L-Cystathionine. Reaction R13363. No gene is listed for this step.
Step 8: L-Cystathionine <=> L-Homocysteine. L-Cystathionine + H2O <=> L-Homocysteine + Ammonia + Pyruvate (R01286, EC 4.4.1.13). Catalysed by cysteine-S-conjugate beta-lyase: patB (NCTC12856_01072).
Step 9: L-Homocysteine <=> L-Methionine. Reaction R00946 or R04405. No gene is listed for this step.

Reaction sequence 43 (genes listed for only part of it)
Step 1: GTP <=> Formamidopyrimidine nucleoside triphosphate. Reaction R00428 (folE), as in step 1 of reaction sequence 2.
Step 2: Formamidopyrimidine nucleoside triphosphate <=> 2,5-Diaminopyrimidine nucleoside triphosphate. Reaction R05046 (folE), as in step 2 of reaction sequence 2.
Step 3: 2,5-Diaminopyrimidine nucleoside triphosphate <=> 2,5-Diamino-6-(5'-triphosphoryl-3',4'-trihydroxy-2'-oxopentyl)-amino-4-oxopyrimidine. Reaction R05048 (folE), as in step 3 of reaction sequence 2.
Step 4: 2,5-Diamino-6-(5'-triphosphoryl-3',4'-trihydroxy-2'-oxopentyl)-amino-4-oxopyrimidine <=> 7,8-Dihydroneopterin 3'-triphosphate. Reaction R04639 (folE), as in step 4 of reaction sequence 2.
Step 5: 7,8-Dihydroneopterin 3'-triphosphate <=> 6-Carboxy-5,6,7,8-tetrahydropterin. Reaction R09959. No gene is listed for this step.
Step 6: 6-Carboxy-5,6,7,8-tetrahydropterin <=> 7-Carboxy-7-carbaguanine. Reaction R10002. No gene is listed for this step.
Step 7: 7-Carboxy-7-carbaguanine <=> 7-Cyano-7-carbaguanine. 2 ATP + Ammonia + 7-Carboxy-7-carbaguanine <=> 2 AMP + 2 Diphosphate + 7-Cyano-7-carbaguanine (R09978, EC 6.3.4.20). Catalysed by 7-cyano-7-deazaguanine synthase: queC (NCTC12856_01067).
Step 8: 7-Cyano-7-carbaguanine <=> 7-Aminomethyl-7-carbaguanine. 7-Aminomethyl-7-carbaguanine + 2 NADP+ <=> 7-Cyano-7-carbaguanine + 2 NADPH + 2 H+ (R07605, EC 1.7.1.13). Catalysed by 7-cyano-7-deazaguanine reductase: queF (NCTC12856_01068).

Reaction sequence 44 (genes listed for only part of it)
Step 1: Phosphoenolpyruvate + D-Erythrose 4-phosphate <=> 2-Dehydro-3-deoxy-D-arabino-heptonate 7-phosphate. Reaction R01826. No gene is listed for this step.
Step 2: 2-Dehydro-3-deoxy-D-arabino-heptonate 7-phosphate <=> 3-Dehydroquinate. 2-Dehydro-3-deoxy-D-arabino-heptonate 7-phosphate <=> 3-Dehydroquinate + Orthophosphate (R03083, EC 4.2.3.4). Catalysed by 3-dehydroquinate synthase: aroB (NCTC12856_01405).
Step 3: 3-Dehydroquinate <=> 3-Dehydroshikimate. 3-Dehydroquinate <=> 3-Dehydroshikimate + H2O (R03084, EC 4.2.1.10). Catalysed by 3-dehydroquinate dehydratase II: yqhS (NCTC12856_00599).
Step 4: 3-Dehydroshikimate <=> Shikimate. Reaction R02413. No gene is listed for this step.
Step 5: Shikimate <=> Shikimate 3-phosphate. ATP + Shikimate <=> ADP + Shikimate 3-phosphate (R02412, EC 2.7.1.71). Catalysed by shikimate kinase: aroK (NCTC12856_01963).
Step 6: Shikimate 3-phosphate <=> 5-O-(1-Carboxyvinyl)-3-phosphoshikimate. Phosphoenolpyruvate + Shikimate 3-phosphate <=> Orthophosphate + 5-O-(1-Carboxyvinyl)-3-phosphoshikimate (R03460, EC 2.5.1.19). Catalysed by 3-phosphoshikimate 1-carboxyvinyltransferase: aroA (NCTC12856_01537).
Step 7: 5-O-(1-Carboxyvinyl)-3-phosphoshikimate <=> Chorismate. 5-O-(1-Carboxyvinyl)-3-phosphoshikimate <=> Chorismate + Orthophosphate (R01714, EC 4.2.3.5). Catalysed by chorismate synthase: aroC (NCTC12856_01020).

Reaction sequence 45 (genes listed for only part of it)
Step 1: Glycine + NAD+ <=> ADP-5-ethyl-4-methylthiazole-2-carboxylate. Reaction R10685. No gene is listed for this step.
Step 2: ADP-5-ethyl-4-methylthiazole-2-carboxylate <=> 2-(2-Carboxy-4-methylthiazol-5-yl)ethyl phosphate. Reaction R10711. No gene is listed for this step.
Step 3: New starting compound: Aminoimidazole ribotide <=> 4-Amino-2-methyl-5-(phosphooxymethyl)pyrimidine. Reaction R03472 (thiC), as in step 6 of reaction sequence 41.
Step 4: 4-Amino-2-methyl-5-(phosphooxymethyl)pyrimidine <=> 4-Amino-5-hydroxymethyl-2-methylpyrimidine diphosphate. Reaction R04509 (thiE), as in step 7 of reaction sequence 41.
Step 5: 4-Amino-5-hydroxymethyl-2-methylpyrimidine diphosphate + 2-(2-Carboxy-4-methylthiazol-5-yl)ethyl phosphate <=> Thiamin monophosphate. Reaction R10712 (thiE), as in step 8 of reaction sequence 41.
Step 6: Thiamin monophosphate <=> Thiamine. Thiamin monophosphate + H2O <=> Thiamine + Orthophosphate (R02135, EC 3.1.3.1, 3.1.3.100). Catalysed by alkaline phosphatase: phoA_1; ribosome biogenesis GTPase / thiamine phosphate phosphatase: rsgA (NCTC12856_00373).
Step 7: Thiamine <=> Thiamin diphosphate. ATP + Thiamine <=> AMP + Thiamin diphosphate (R00619, EC 2.7.6.2). Catalysed by thiamine pyrophosphokinase: NCTC12856_01468.

Reaction sequence 46 (genes listed for only part of it)
Step 1: IMP <=> Xanthosine 5'-phosphate. IMP + NAD+ + H2O <=> Xanthosine 5'-phosphate + NADH + H+ (R01130, EC 1.1.1.205). Catalysed by IMP dehydrogenase: guaB (NCTC12856_00520).
Step 2: Xanthosine 5'-phosphate <=> GMP. ATP + Xanthosine 5'-phosphate + Ammonia <=> AMP + Diphosphate + GMP (R01230, EC 6.3.5.2). Catalysed by GMP synthase (glutamine-hydrolysing): guaA (NCTC12856_00838). Alternatively: ATP + Xanthosine 5'-phosphate + L-Glutamine + H2O <=> AMP + Diphosphate + GMP + L-Glutamate (R01231, EC 6.3.5.2). Catalysed by GMP synthase (glutamine-hydrolysing): guaA.
Step 3: GMP <=> GDP. ATP + GMP <=> ADP + GDP (R00332, EC 2.7.4.8). Catalysed by guanylate kinase: gmk (NCTC12856_00461).
Step 4: GDP <=> GTP. Reaction R00330. No gene is listed for this step.

Reaction sequence 47 (genes listed for only part of it)
Step 1: ADP <=> dADP. dADP + Thioredoxin disulfide + H2O <=> Thioredoxin + ADP (R02017, EC 1.17.4.1). Catalysed by ribonucleoside-diphosphate reductase alpha chain: nrdE (NCTC12856_00668); ribonucleoside-diphosphate reductase beta chain: nrdB (NCTC12856_00667).
Step 2: dADP <=> dATP. Reaction R01137. No gene is listed for this step.
Step 3: New starting compound: GDP <=> dGDP. dGDP + Thioredoxin disulfide + H2O <=> GDP + Thioredoxin (R02019, EC 1.17.4.1). Catalysed by ribonucleoside-diphosphate reductase alpha chain: nrdE; ribonucleoside-diphosphate reductase beta chain: nrdB.
Step 4: dGDP <=> dGTP. Reaction R01857. No gene is listed for this step.
Step 5: New starting compound: CDP <=> dCDP. dCDP + Thioredoxin disulfide + H2O <=> Thioredoxin + CDP (R02024, EC 1.17.4.1). Catalysed by ribonucleoside-diphosphate reductase alpha chain: nrdE; ribonucleoside-diphosphate reductase beta chain: nrdB.
Step 6: dCDP <=> dCTP. Reaction R02326. No gene is listed for this step.
Step 7: New starting compound: UDP <=> dUDP. dUDP + Thioredoxin disulfide + H2O <=> Thioredoxin + UDP (R02018, EC 1.17.4.1). Catalysed by ribonucleoside-diphosphate reductase alpha chain: nrdE; ribonucleoside-diphosphate reductase beta chain: nrdB.
Step 8: dUDP <=> dUTP. Reaction R02331. No gene is listed for this step.

Reaction sequence 48 (genes listed for only part of it)
Step 1: D-Erythrose 4-phosphate <=> 4-Phospho-D-erythronate. Reaction R01825. No gene is listed for this step.
Step 2: 4-Phospho-D-erythronate <=> 2-Oxo-3-hydroxy-4-phosphobutanoate. 4-Phospho-D-erythronate + NAD+ <=> 2-Oxo-3-hydroxy-4-phosphobutanoate + NADH + H+ (R04210, EC 1.1.1.290). Catalysed by erythronate-4-phosphate dehydrogenase: pdxB (NCTC12856_01905).
Step 3: 2-Oxo-3-hydroxy-4-phosphobutanoate <=> O-Phospho-4-hydroxy-L-threonine. O-Phospho-4-hydroxy-L-threonine + 2-Oxoglutarate <=> 2-Oxo-3-hydroxy-4-phosphobutanoate + L-Glutamate (R05085, EC 2.6.1.52). Catalysed by phosphoserine aminotransferase: serC.
Step 4: O-Phospho-4-hydroxy-L-threonine <=> 2-Amino-3-oxo-4-phosphonooxybutyrate. Reaction R05681. No gene is listed for this step.
Step 5: 2-Amino-3-oxo-4-phosphonooxybutyrate <=> 3-Amino-2-oxopropyl phosphate. Reaction R07406. No gene is listed for this step.
Step 6: 3-Amino-2-oxopropyl phosphate <=> Pyridoxine phosphate. 3-Amino-2-oxopropyl phosphate + 1-Deoxy-D-xylulose 5-phosphate <=> Pyridoxine phosphate + Orthophosphate + 2 H2O (R05838, EC 2.6.99.2). Catalysed by pyridoxine 5-phosphate synthase: pdxJ (NCTC12856_00588).
Step 7: Pyridoxine phosphate <=> Pyridoxal phosphate. Pyridoxine phosphate + Oxygen <=> Hydrogen peroxide + Pyridoxal phosphate (R00278, EC 1.4.3.5). Catalysed by pyridoxamine 5'-phosphate oxidase: pdxH (NCTC12856_01867).

Reaction sequence 49 (genes listed for only part of it)
Step 1: IMP <=> N6-(1,2-Dicarboxyethyl)-AMP. GTP + IMP + L-Aspartate <=> GDP + Orthophosphate + N6-(1,2-Dicarboxyethyl)-AMP (R01135, EC 6.3.4.4). Catalysed by adenylosuccinate synthase: purA (NCTC12856_00991).
Step 2: N6-(1,2-Dicarboxyethyl)-AMP <=> AMP. N6-(1,2-Dicarboxyethyl)-AMP <=> Fumarate + AMP (R01083, EC 4.3.2.2). Catalysed by adenylosuccinate lyase: purB.
Step 3: AMP <=> ADP. ATP + AMP <=> 2 ADP (R00127, EC 2.7.4.3). Catalysed by adenylate kinase: adk (NCTC12856_00059).
Step 4: ADP <=> ATP. Reaction R00331. No gene is listed for this step.

Reaction sequence 50 (genes listed for only part of it)
Step 1: UMP <=> UDP. ATP + UMP <=> ADP + UDP (R00158, EC 2.7.4.22). Catalysed by uridylate kinase: pyrH (NCTC12856_00375).
Step 2: UDP <=> UTP. Reaction R00156. No gene is listed for this step.
Step 3: UTP <=> CTP. ATP + UTP + Ammonia <=> ADP + Orthophosphate + CTP (R00571, EC 6.3.4.2). Catalysed by CTP synthase: pyrG (NCTC12856_00526). Alternatively: ATP + UTP + L-Glutamine + H2O <=> ADP + Orthophosphate + CTP + L-Glutamate (R00573, EC 6.3.4.2). Catalysed by CTP synthase: pyrG.
Step 4: CTP <=> CDP. Reaction R00570. No gene is listed for this step.

Reaction sequence 51 (genes listed for only part of it)
Step 1: Acetyl-CoA <=> Malonyl-CoA. Reaction R00742. No gene is listed for this step.
Step 2: Malonyl-CoA <=> Malonyl-[acyl-carrier protein]. Malonyl-CoA + Acyl-carrier protein <=> CoA + Malonyl-[acyl-carrier protein] (R01626, EC 2.3.1.39). Catalysed by [acyl-carrier-protein] S-malonyltransferase: fabD (NCTC12856_00168).
Step 3: From the substrate of step 1: Acetyl-CoA <=> Acetyl-[acyl-carrier protein]. Reaction R01624. No gene is listed for this step.
Step 4: Acetyl-[acyl-carrier protein] + Malonyl-[acyl-carrier protein] <=> Acetoacetyl-[acp]. Reaction R04355 (fabF), as in step 1 of reaction sequence 1.
- Alternative to steps 3-4: Acetyl-CoA + Malonyl-[acyl-carrier protein] <=> Acetoacetyl-[acp]. Acetyl-CoA + Malonyl-[acyl-carrier protein] <=> Acetoacetyl-[acp] + CoA + CO2 (R10707, EC 2.3.1.180). Catalysed by 3-oxoacyl-[acyl-carrier-protein] synthase III: fabH_1 (NCTC12856_00207), fabH_2 (NCTC12856_01583).

Reaction sequence 52 (genes listed for only part of it)
Step 1: UDP <=> dUDP. Reaction R02018 (nrdE, nrdB), as in step 7 of reaction sequence 47.
Step 2: dUDP <=> dUTP. Reaction R02331. No gene is listed for this step.
Step 3: dUTP <=> dUMP. dUTP + H2O <=> dUMP + Diphosphate (R02100, EC 3.6.1.23). Catalysed by dUTP diphosphatase: dut (NCTC12856_00973).
Step 4: dUMP <=> dTMP. dUMP + 5,10-Methylenetetrahydrofolate <=> Dihydrofolate + dTMP (R02101, EC 2.1.1.45). Catalysed by thymidylate synthase: thyA2 (NCTC12856_01109).
Step 5: dTMP <=> dTDP. Reaction R02094. No gene is listed for this step.
Step 6: dTDP <=> dTTP. Reaction R02093. No gene is listed for this step.

Reaction sequence 53 (genes listed for only part of it)
Step 1: 5-(2-Hydroxyethyl)-4-methylthiazole <=> 4-Methyl-5-(2-phosphooxyethyl)thiazole. Reaction R04448. No gene is listed for this step.
Step 2: New starting compound: 4-Amino-5-hydroxymethyl-2-methylpyrimidine <=> 4-Amino-2-methyl-5-(phosphooxymethyl)pyrimidine. ATP + 4-Amino-5-hydroxymethyl-2-methylpyrimidine <=> ADP + 4-Amino-2-methyl-5-(phosphooxymethyl)pyrimidine (R03471, EC 2.7.1.49). Catalysed by hydroxymethylpyrimidine kinase / phosphomethylpyrimidine kinase / thiamine-phosphate diphosphorylase: thiE.
Step 3: 4-Amino-2-methyl-5-(phosphooxymethyl)pyrimidine <=> 4-Amino-5-hydroxymethyl-2-methylpyrimidine diphosphate. Reaction R04509 (thiE), as in step 7 of reaction sequence 41.
Step 4: 4-Amino-5-hydroxymethyl-2-methylpyrimidine diphosphate + 4-Methyl-5-(2-phosphooxyethyl)thiazole <=> Thiamin monophosphate. 4-Amino-5-hydroxymethyl-2-methylpyrimidine diphosphate + 4-Methyl-5-(2-phosphooxyethyl)thiazole <=> Diphosphate + Thiamin monophosphate (R03223, EC 2.5.1.3). Catalysed by hydroxymethylpyrimidine kinase / phosphomethylpyrimidine kinase / thiamine-phosphate diphosphorylase: thiE.

Reaction sequence 54 (genes listed for only part of it)
Step 1: L-Methionine <=> S-Adenosyl-L-methionine. Orthophosphate + Diphosphate + S-Adenosyl-L-methionine <=> ATP + L-Methionine + H2O (R00177, EC 2.5.1.6). Catalysed by S-adenosylmethionine synthetase: metK (NCTC12856_00404).
Step 2: S-Adenosyl-L-methionine <=> S-Adenosyl-L-homocysteine. S-Adenosyl-L-methionine + DNA cytosine <=> S-Adenosyl-L-homocysteine + 5-Methylcytosine in DNA (R04858, EC 2.1.1.37). Catalysed by DNA (cytosine-5)-methyltransferase 1: bspRIM (NCTC12856_01087), hhaIM (NCTC12856_01941).
Step 3: S-Adenosyl-L-homocysteine <=> L-Homocysteine. Reaction R00192. No gene is listed for this step.
Step 4: L-Serine + L-Homocysteine <=> L-Cystathionine. Reaction R01290. No gene is listed for this step.

Reaction sequence 55 (genes listed for only part of it)
Step 1: Propanoyl-CoA <=> (S)-Methylmalonyl-CoA. Reaction R01859. No gene is listed for this step.
Step 2: (S)-Methylmalonyl-CoA <=> (R)-Methylmalonyl-CoA. (R)-Methylmalonyl-CoA <=> (S)-Methylmalonyl-CoA (R02765, EC 5.1.99.1). Catalysed by methylmalonyl-CoA/ethylmalonyl-CoA epimerase: NCTC12856_00118.
Step 3: (R)-Methylmalonyl-CoA <=> Succinyl-CoA (R00833, EC 5.4.99.2). Catalysed by methylmalonyl-CoA mutase: mutB (NCTC12856_00098), scpA (NCTC12856_00099).

Reaction sequence 56
Step 1: Starch <=> D-Glucose 1-phosphate. Starch + Orthophosphate <=> Amylose + D-Glucose 1-phosphate (R02111, EC 2.4.1.1). Catalysed by glycogen phosphorylase: malP (NCTC12856_00285); 4-alpha-glucanotransferase: malQ (NCTC12856_00945).
Step 2: D-Glucose 1-phosphate <=> D-Glucose 6-phosphate (R08639, EC 5.4.2.2). Catalysed by phosphoglucomutase: pgcA (NCTC12856_01042).

Reaction sequence 57 (genes listed for only part of it)
Step 1: GMP <=> Guanosine. GMP + H2O <=> Guanosine + Orthophosphate (R01227, EC 3.1.3.5). Catalysed by 5'-nucleotidase: NCTC12856_00378, NCTC12856_01687; 5'/3'-nucleotidase: surE (NCTC12856_00263); 5'-nucleotidase / UDP-sugar diphosphatase: yhcR (NCTC12856_00762).
Step 2: Guanosine <=> Guanine. Guanosine + Orthophosphate <=> Guanine + alpha-D-Ribose 1-phosphate (R02147, EC 2.4.2.1). Catalysed by purine-nucleoside phosphorylase: punA (NCTC12856_00362).
Step 3: Guanine <=> Xanthine. Reaction R01676. No gene is listed for this step.
Step 4: Xanthine <=> Urate. Reaction R02103 or R02107. No gene is listed for this step.

Further reactions
- Hexanoyl-CoA <=> trans-Hex-2-enoyl-CoA. Hexanoyl-CoA + FAD <=> trans-Hex-2-enoyl-CoA + FADH2 (R04751, EC 1.3.8.1). Catalysed by butyryl-CoA dehydrogenase: NCTC12856_01343.
- 3-Oxohexanoyl-CoA <=> Butanoyl-CoA + Acetyl-CoA. Acetyl-CoA + Butanoyl-CoA <=> CoA + 3-Oxohexanoyl-CoA (R01177, EC 2.3.1.9). Catalysed by acetyl-CoA C-acetyltransferase: thlA (NCTC12856_01011).
- Butanoyl-CoA <=> Crotonoyl-CoA. Butanoyl-CoA + FAD <=> FADH2 + Crotonoyl-CoA (R01175, EC 1.3.8.1). Catalysed by butyryl-CoA dehydrogenase: NCTC12856_01343.
- Acetoacetyl-CoA <=> Acetyl-CoA. 2 Acetyl-CoA <=> CoA + Acetoacetyl-CoA (R00238, EC 2.3.1.9). Catalysed by acetyl-CoA C-acetyltransferase: thlA.
- 3-Oxopropanoate <=> 3-Hydroxypropanoate. 3-Hydroxypropanoate + NADP+ <=> 3-Oxopropanoate + NADPH + H+ (R09289, EC 1.1.1.-). Catalysed by 3-hydroxy acid dehydrogenase / malonic semialdehyde reductase: ydfG (NCTC12856_00163).
- Succinyl-CoA <=> Succinate semialdehyde. Succinyl-CoA + NADPH + H+ <=> Succinate semialdehyde + NADP+ + CoA (R09280, EC 1.2.1.76). Catalysed by succinate-semialdehyde dehydrogenase: sucD (NCTC12856_01246).
- 4-Hydroxybutyryl-CoA <=> Crotonoyl-CoA. 4-Hydroxybutyryl-CoA <=> Crotonoyl-CoA + H2O (R10782, EC 4.2.1.120). Catalysed by 4-hydroxybutyryl-CoA dehydratase / vinylacetyl-CoA-Delta-isomerase: abfD (NCTC12856_01249).
- (2S)-Ethylmalonyl-CoA <=> (2R)-Ethylmalonyl-CoA (R09979, EC 5.1.99.1). Catalysed by methylmalonyl-CoA/ethylmalonyl-CoA epimerase: NCTC12856_00118.

The pathway described above: Metabolic pathways - Porphyromonas cangingivalis
KEGG pathway pcag01100
